One subsystem of KBase model GCF_000376645.1, a genome-scale metabolic model of Mannheimia haemolytica M42548: 15 reactions and 16 genes.
The model file names no subsystems; reactions are grouped by the subsystem or pathway that their identifiers have in BiGG, VMH, KEGG or MetaCyc, so a group may be only a fragment of its pathway.

reaction | equation | compartment | EC | gene rule | PMID
ATP:D-ribose 5-phosphotransferase | ATP + D-Ribose ⇌ ADP + H+ + ribose-5-phosphate | cytosol | 2.7.1.15 | MHH_RS18860 | -
D-ribose-5-phosphate aldose-ketose-isomerase | ribose-5-phosphate ⇌ D-Ribulose5-phosphate | cytosol | 5.3.1.6 | MHH_RS18695 | -
D-Ribulose-5-phosphate 3-epimerase | D-Ribulose5-phosphate ⇌ D-Xylulose5-phosphate | cytosol | 5.1.3.1 | MHH_RS14790 | -
Sedoheptulose-7-phosphate:D-glyceraldehyde-3-phosphate glycolaldehyde transferase | Glyceraldehyde3-phosphate + Sedoheptulose7-phosphate ⇌ ribose-5-phosphate + D-Xylulose5-phosphate | cytosol | 2.2.1.1 | MHH_RS20680 | -
ATP:D-ribose-5-phosphate diphosphotransferase | ATP + ribose-5-phosphate ⇌ AMP + H+ + PRPP | cytosol | 2.7.6.1 | MHH_RS24475 | -
ATP:2-dehydro-3-deoxy-D-gluconate 6-phosphotransferase | ATP + 2-keto-3-deoxygluconate ⇌ ADP + H+ + 2-Keto-3-deoxy-6-phosphogluconate | cytosol | 2.7.1.178, 2.7.1.45 | MHH_RS16270 | -
2-dehydro-3-deoxy-D-gluconate-6-phosphate D-glyceraldehyde-3-phosphate-lyase | 2-Keto-3-deoxy-6-phosphogluconate ⇌ Pyruvate + Glyceraldehyde3-phosphate | cytosol | 4.1.2.-, 4.1.2.14 | MHH_RS16275 | -
sedoheptulose-7-phosphate:D-glyceraldehyde-3-phosphate glyceronetransferase | Glyceraldehyde3-phosphate + Sedoheptulose7-phosphate ⇌ D-fructose-6-phosphate + D-Erythrose4-phosphate | cytosol | 2.2.1.2 | MHH_RS15355 and MHH_RS25760 and MHH_RS16750 | -
2-deoxy-D-ribose-5-phosphate acetaldehyde-lyase (D-glyceraldehyde-3-phosphate-forming) | deoxyribose-5-phosphate ⇌ Acetaldehyde + Glyceraldehyde3-phosphate | cytosol | 4.1.2.4 | MHH_RS26635 | -
Deoxyribokinase | ADP + H+ + deoxyribose-5-phosphate ⇌ ATP + Thyminose | cytosol | 2.7.1.15 | MHH_RS18860 | -
beta-D-Glucose-6-phosphate:NADP+ 1-oxoreductase | NADP + beta-D-Glucose 6-phosphate ⇌ NADPH + H+ + 6-phospho-D-glucono-1-5-lactone | cytosol | 1.1.1.49 | MHH_RS14435 | -
6-Phospho-D-glucono-1,5-lactone lactonohydrolase | H2O + 6-phospho-D-glucono-1-5-lactone → H+ + 6-Phospho-D-gluconate | cytosol | 3.1.1.31 | MHH_RS14430 | -
6-Phospho-D-gluconate:NADP+ 2-oxidoreductase (decarboxylating) | NADP + 6-Phospho-D-gluconate → NADPH + CO2 + D-Ribulose5-phosphate | cytosol | 1.1.1.351, 1.1.1.44 | MHH_RS14415 | -
ATP:D-Gluconate 6-phosphotransferase | ATP + GLCN ⇌ ADP + H+ + 6-Phospho-D-gluconate | cytosol | 2.7.1.12 | MHH_RS17605 | -
D-Glucono-1,5-lactone lactonohydrolase | H2O + Gluconolactone → H+ + GLCN | cytosol | 3.1.1.17 | MHH_RS16590 | -

Genes: MHH_RS16275, MHH_RS18695, MHH_RS18860, MHH_RS16270, MHH_RS14790, MHH_RS14430, MHH_RS15355, MHH_RS25760, MHH_RS16750, MHH_RS26635, MHH_RS24475, MHH_RS14415, MHH_RS20680, MHH_RS17605, MHH_RS14435, MHH_RS16590

Subsystem: Pentose phosphate pathway